ultra-long-chain fatty acid biosynthesis in an organism or community that the file does not name
Subsystem of Mergem of  translated to metanetx (mergem v1.1.0) (natJimenez/eukaryo_methods), a genome-scale metabolic model of an organism or community that the file does not name. It holds 20 reactions and 17 genes.

1. 3-oxooctacosanoyl-CoA synthase (MNXR167174)
   malonyl-CoA + cerotoyl-CoA + H+ -> 3-oxooctacosanoyl-CoA + CO2 + CoA  (cytosol)
   Genes: gp_EGW__ZERO____EIGHT____ONE____TWO____TWO______FOUR____SIX______ONE__ or gp_EGW__ZERO____SEVEN____SIX____THREE____SEVEN______FOUR____SIX______ONE__ or gp_EGV__NINE____TWO____ZERO____FIVE____THREE______FOUR____SIX______ONE__ or gp_EGW__ONE____ZERO____FOUR____ONE____ZERO______FOUR____SIX______ONE__ or gp_EGW__ZERO____FIVE____ZERO____SEVEN____THREE______FOUR____SIX______ONE__ or gp_EGV__NINE____EIGHT____TWO____FOUR____NINE______FOUR____SIX______ONE__ or gp_EGV__NINE____FIVE____ZERO____FOUR____EIGHT______FOUR____SIX______ONE__

2. 3-oxooctacosanoyl-CoA reductase (MNXR167587)
   3-oxooctacosanoyl-CoA + NADPH + H+ -> (3R)-3-hydroxyoctacosanoyl-CoA + NADP+  (cytosol)
   Genes: gp_EGW__ONE____THREE____ONE____ONE____FOUR______FOUR____SIX______ONE__ or gp_EGV__NINE____FOUR____ONE____TWO____FIVE______FOUR____SIX______ONE__

3. RXN-20334 (MNXR167588)
   (3R)-3-hydroxyoctacosanoyl-CoA -> trans-octacos-2-enoyl-CoA + H2O  (cytosol)
   Genes: gp_EGW__ZERO____TWO____ZERO____FIVE____THREE______FOUR____SIX______ONE__ or gp_EGV__NINE____FIVE____EIGHT____EIGHT____SEVEN______FOUR____SIX______ONE__ or gp_EGW__ONE____ZERO____NINE____SEVEN____FOUR______FOUR____SIX______ONE__ or gp_EGV__NINE____SIX____FOUR____ONE____ZERO______FOUR____SIX______ONE__

4. trans-octacos-2-enoyl-CoA reductase (MNXR167589)
   trans-octacos-2-enoyl-CoA + NADPH + H+ -> octacosanoyl-CoA + NADP+  (cytosol)
   Genes: gp_EGW__ZERO____SIX____EIGHT____ONE____ZERO______FOUR____SIX______ONE__ or gp_EGV__NINE____FOUR____FOUR____ONE____TWO______FOUR____SIX______ONE__ or gp_EGW__ZERO____ZERO____SIX____FIVE____EIGHT______FOUR____SIX______ONE__ or gp_EGW__ZERO____THREE____TWO____NINE____SEVEN______FOUR____SIX______ONE__

5. 3-oxotriacontanoyl-CoA synthase (MNXR167207)
   malonyl-CoA + octacosanoyl-CoA + H+ -> 3-oxotriacontanoyl-CoA + CO2 + CoA  (cytosol)
   Genes: gp_EGW__ZERO____EIGHT____ONE____TWO____TWO______FOUR____SIX______ONE__ or gp_EGW__ZERO____SEVEN____SIX____THREE____SEVEN______FOUR____SIX______ONE__ or gp_EGV__NINE____TWO____ZERO____FIVE____THREE______FOUR____SIX______ONE__ or gp_EGW__ONE____ZERO____FOUR____ONE____ZERO______FOUR____SIX______ONE__ or gp_EGW__ZERO____FIVE____ZERO____SEVEN____THREE______FOUR____SIX______ONE__ or gp_EGV__NINE____EIGHT____TWO____FOUR____NINE______FOUR____SIX______ONE__ or gp_EGV__NINE____FIVE____ZERO____FOUR____EIGHT______FOUR____SIX______ONE__

6. 3-oxotriacontanoyl-CoA reductase (MNXR167590)
   3-oxotriacontanoyl-CoA + NADPH + H+ -> (3R)-3-hydroxytriacontanoyl-CoA + NADP+  (cytosol)
   Genes: gp_EGW__ONE____THREE____ONE____ONE____FOUR______FOUR____SIX______ONE__ or gp_EGV__NINE____FOUR____ONE____TWO____FIVE______FOUR____SIX______ONE__

7. RXN-20338 (MNXR167591)
   (3R)-3-hydroxytriacontanoyl-CoA -> trans-triaconta-2-enoyl-CoA + H2O  (cytosol)
   Genes: gp_EGW__ZERO____TWO____ZERO____FIVE____THREE______FOUR____SIX______ONE__ or gp_EGW__ONE____ZERO____NINE____SEVEN____FOUR______FOUR____SIX______ONE__ or gp_EGV__NINE____FIVE____EIGHT____EIGHT____SEVEN______FOUR____SIX______ONE__ or gp_EGV__NINE____SIX____FOUR____ONE____ZERO______FOUR____SIX______ONE__

8. RXN-20339 (MNXR167592)
   trans-triaconta-2-enoyl-CoA + NADPH + H+ -> triacontanoyl-CoA + NADP+  (cytosol)
   Genes: gp_EGW__ZERO____SIX____EIGHT____ONE____ZERO______FOUR____SIX______ONE__ or gp_EGV__NINE____FOUR____FOUR____ONE____TWO______FOUR____SIX______ONE__ or gp_EGW__ZERO____ZERO____SIX____FIVE____EIGHT______FOUR____SIX______ONE__ or gp_EGW__ZERO____THREE____TWO____NINE____SEVEN______FOUR____SIX______ONE__

9. 3-oxodotriacontanoyl-CoA synthase (MNXR168416)
   malonyl-CoA + triacontanoyl-CoA + H+ -> 3-oxodotriacontanoyl-CoA + CO2 + CoA  (cytosol)
   Genes: gp_EGW__ZERO____EIGHT____ONE____TWO____TWO______FOUR____SIX______ONE__ or gp_EGV__NINE____TWO____ZERO____FIVE____THREE______FOUR____SIX______ONE__ or gp_EGW__ZERO____SEVEN____SIX____THREE____SEVEN______FOUR____SIX______ONE__ or gp_EGW__ONE____ZERO____FOUR____ONE____ZERO______FOUR____SIX______ONE__ or gp_EGW__ZERO____FIVE____ZERO____SEVEN____THREE______FOUR____SIX______ONE__ or gp_EGV__NINE____EIGHT____TWO____FOUR____NINE______FOUR____SIX______ONE__ or gp_EGV__NINE____FIVE____ZERO____FOUR____EIGHT______FOUR____SIX______ONE__

10. 3-oxodotriacontanoyl-CoA reductase (MNXR164751)
   3-oxodotriacontanoyl-CoA + NADPH + H+ -> (3R)-3-hydroxydotriacontanoyl-CoA + NADP+  (cytosol)
   Genes: gp_EGW__ONE____THREE____ONE____ONE____FOUR______FOUR____SIX______ONE__ or gp_EGV__NINE____FOUR____ONE____TWO____FIVE______FOUR____SIX______ONE__

11. RXN-20342 (MNXR164752)
   (3R)-3-hydroxydotriacontanoyl-CoA -> trans-dotriaconta-2-enoyl-CoA + H2O  (cytosol)
   Genes: gp_EGW__ZERO____TWO____ZERO____FIVE____THREE______FOUR____SIX______ONE__ or gp_EGW__ONE____ZERO____NINE____SEVEN____FOUR______FOUR____SIX______ONE__ or gp_EGV__NINE____FIVE____EIGHT____EIGHT____SEVEN______FOUR____SIX______ONE__ or gp_EGV__NINE____SIX____FOUR____ONE____ZERO______FOUR____SIX______ONE__

12. RXN-20343 (MNXR164753)
   trans-dotriaconta-2-enoyl-CoA + NADPH + H+ -> dotriacontanoyl-CoA + NADP+  (cytosol)
   Genes: gp_EGW__ZERO____SIX____EIGHT____ONE____ZERO______FOUR____SIX______ONE__ or gp_EGV__NINE____FOUR____FOUR____ONE____TWO______FOUR____SIX______ONE__ or gp_EGW__ZERO____ZERO____SIX____FIVE____EIGHT______FOUR____SIX______ONE__ or gp_EGW__ZERO____THREE____TWO____NINE____SEVEN______FOUR____SIX______ONE__

13. 3-oxotetratriacontanoyl-CoA synthase (MNXR164754)
   malonyl-CoA + dotriacontanoyl-CoA + H+ -> 3-oxotetratriacontanoyl-CoA + CO2 + CoA  (cytosol)
   Genes: gp_EGW__ZERO____EIGHT____ONE____TWO____TWO______FOUR____SIX______ONE__ or gp_EGV__NINE____TWO____ZERO____FIVE____THREE______FOUR____SIX______ONE__ or gp_EGW__ZERO____SEVEN____SIX____THREE____SEVEN______FOUR____SIX______ONE__ or gp_EGW__ONE____ZERO____FOUR____ONE____ZERO______FOUR____SIX______ONE__ or gp_EGW__ZERO____FIVE____ZERO____SEVEN____THREE______FOUR____SIX______ONE__ or gp_EGV__NINE____EIGHT____TWO____FOUR____NINE______FOUR____SIX______ONE__ or gp_EGV__NINE____FIVE____ZERO____FOUR____EIGHT______FOUR____SIX______ONE__

14. 3-oxotetratriacontanoyl-CoA reductase (MNXR164755)
   3-oxotetratriacontanoyl-CoA + NADPH + H+ -> (3R)-3-hydroxytetratriacontanoyl-CoA + NADP+  (cytosol)
   Genes: gp_EGW__ONE____THREE____ONE____ONE____FOUR______FOUR____SIX______ONE__ or gp_EGV__NINE____FOUR____ONE____TWO____FIVE______FOUR____SIX______ONE__

15. RXN-20346 (MNXR164756)
   (3R)-3-hydroxytetratriacontanoyl-CoA -> trans-tetratriaconta-2-enoyl-CoA + H2O  (cytosol)
   Genes: gp_EGW__ZERO____TWO____ZERO____FIVE____THREE______FOUR____SIX______ONE__ or gp_EGW__ONE____ZERO____NINE____SEVEN____FOUR______FOUR____SIX______ONE__ or gp_EGV__NINE____FIVE____EIGHT____EIGHT____SEVEN______FOUR____SIX______ONE__ or gp_EGV__NINE____SIX____FOUR____ONE____ZERO______FOUR____SIX______ONE__

16. RXN-20347 (MNXR164757)
   trans-tetratriaconta-2-enoyl-CoA + NADPH + H+ -> tetratriacontanoyl-CoA + NADP+  (cytosol)
   Genes: gp_EGW__ZERO____SIX____EIGHT____ONE____ZERO______FOUR____SIX______ONE__ or gp_EGV__NINE____FOUR____FOUR____ONE____TWO______FOUR____SIX______ONE__ or gp_EGW__ZERO____ZERO____SIX____FIVE____EIGHT______FOUR____SIX______ONE__ or gp_EGW__ZERO____THREE____TWO____NINE____SEVEN______FOUR____SIX______ONE__

17. 3-oxohexatriacontanoyl-CoA synthase (MNXR164758)
   malonyl-CoA + tetratriacontanoyl-CoA + H+ -> 3-oxohexatriacontanoyl-CoA + CO2 + CoA  (cytosol)
   Genes: gp_EGW__ZERO____EIGHT____ONE____TWO____TWO______FOUR____SIX______ONE__ or gp_EGW__ZERO____SEVEN____SIX____THREE____SEVEN______FOUR____SIX______ONE__ or gp_EGV__NINE____TWO____ZERO____FIVE____THREE______FOUR____SIX______ONE__ or gp_EGW__ONE____ZERO____FOUR____ONE____ZERO______FOUR____SIX______ONE__ or gp_EGW__ZERO____FIVE____ZERO____SEVEN____THREE______FOUR____SIX______ONE__ or gp_EGV__NINE____EIGHT____TWO____FOUR____NINE______FOUR____SIX______ONE__ or gp_EGV__NINE____FIVE____ZERO____FOUR____EIGHT______FOUR____SIX______ONE__

18. 3-oxohexatriacontanoyl-CoA reductase (MNXR164759)
   3-oxohexatriacontanoyl-CoA + NADPH + H+ -> (3R)-3-hydroxyhexatriacontanoyl-CoA + NADP+  (cytosol)
   Genes: gp_EGW__ONE____THREE____ONE____ONE____FOUR______FOUR____SIX______ONE__ or gp_EGV__NINE____FOUR____ONE____TWO____FIVE______FOUR____SIX______ONE__

19. RXN-20350 (MNXR164760)
   (3R)-3-hydroxyhexatriacontanoyl-CoA -> trans-hexatriaconta-2-enoyl-CoA + H2O  (cytosol)
   Genes: gp_EGW__ZERO____TWO____ZERO____FIVE____THREE______FOUR____SIX______ONE__ or gp_EGW__ONE____ZERO____NINE____SEVEN____FOUR______FOUR____SIX______ONE__ or gp_EGV__NINE____FIVE____EIGHT____EIGHT____SEVEN______FOUR____SIX______ONE__ or gp_EGV__NINE____SIX____FOUR____ONE____ZERO______FOUR____SIX______ONE__

20. RXN-20351 (MNXR164761)
   trans-hexatriaconta-2-enoyl-CoA + NADPH + H+ -> hexatriacontanoyl-CoA + NADP+  (cytosol)
   Genes: gp_EGW__ZERO____SIX____EIGHT____ONE____ZERO______FOUR____SIX______ONE__ or gp_EGV__NINE____FOUR____FOUR____ONE____TWO______FOUR____SIX______ONE__ or gp_EGW__ZERO____ZERO____SIX____FIVE____EIGHT______FOUR____SIX______ONE__ or gp_EGW__ZERO____THREE____TWO____NINE____SEVEN______FOUR____SIX______ONE__